Streptomycin biosynthesis in Methanocella conradii (strain DSM 24694 / JCM 17849 / CGMCC 1.5162 / HZ254)
Subsystem of Path2Models BMID000000141674, a genome-scale metabolic model of Methanocella conradii (strain DSM 24694 / JCM 17849 / CGMCC 1.5162 / HZ254). It holds 6 reactions and 10 genes.
The model assigns no subsystems; reactions are grouped by the KEGG pathway of their KEGG reaction, so a group may be only a fragment of its pathway. Arrows are two-way because the pipeline did not curate directions.

- H2O + 1D-myo-inositol 3-phosphate(2-) ⇌ myo-inositol + phosphate in the intracellular. 1D-myo-Inositol 3-phosphate phosphohydrolase (EC 3.1.3.25), encoded by MTC_RS05220. KEGG R01187.
- H(+) + dTDP-4-dehydro-6-deoxy-L-mannose(2-) + NADPH ⇌ NADP(+) + dTDP-6-deoxy-beta-L-mannose in the intracellular. dTDP-6-deoxy-L-talose:NADP+ 4-oxidoreductase (EC 1.1.1.133, 1.1.1.134), encoded by rfbD or MTC_RS10000. KEGG R02776, R02777.
- dTDP-4-dehydro-6-deoxy-L-mannose(2-) ⇌ dTDP-4-dehydro-6-deoxy-alpha-D-glucose in the intracellular. dTDP-4-dehydro-6-deoxy-D-glucose 3,5-epimerase (EC 5.1.3.13), encoded by MTC_RS00960. KEGG R06514.
- H2O + dTDP-4-dehydro-6-deoxy-alpha-D-glucose ⇌ dTDP-alpha-D-glucose in the intracellular. dTDPglucose 4,6-hydro-lyase (EC 4.2.1.46), encoded by MTC_RS00940 or rfbB. KEGG R06513.
- H(+) + diphosphate(3-) + dTDP-alpha-D-glucose ⇌ H(+) + dTTP(3-) + alpha-D-glucose 1-phosphate(2-) in the intracellular. dTTP:alpha-D-glucose-1-phosphate thymidylyltransferase (EC 2.7.7.24, 2.7.7.33), encoded by MTC_RS00935 or MTC_RS00950 or glmU or glmU. KEGG R02328.
- beta-D-glucose 6-phosphate(2-) ⇌ alpha-D-glucose 1-phosphate(2-) in the intracellular. alpha-D-Glucose 1-phosphate 1,6-phosphomutase (EC 5.4.2.2, 5.4.2.5), encoded by glmM. KEGG R08639.